Citrate cycle (TCA cycle) in Alistipes sp. CAG:514
Subsystem of 1262696.0 (lanl/friendlyNets), a genome-scale metabolic model of Alistipes sp. CAG:514. It holds 7 reactions and 10 genes.
The model file names no subsystems; reactions are grouped by the subsystem or pathway that their identifiers have in BiGG, VMH, KEGG or MetaCyc, so a group may be only a fragment of its pathway.

- L-Malate + NAD ⇌ NADH + Oxaloacetate + H+ in the cytosol. (S)-malate:NAD+ oxidoreductase (EC 1.1.1.299, 1.1.1.37), encoded by CCX52609.1.
- L-Malate ⇌ H2O + Fumarate in the cytosol. (S)-malate hydro-lyase (fumarate-forming) (EC 4.2.1.2), encoded by CCX52684.1.
- Isocitrate + NADP ⇌ NADPH + H+ + Oxalosuccinate in the cytosol. Isocitrate:NADP+ oxidoreductase (decarboxylating) (EC 1.1.1.42), encoded by CCX51675.1.
- Oxalosuccinate + H+ → 2-Oxoglutarate + CO2 in the cytosol. oxalosuccinate carboxy-lyase (2-oxoglutarate-forming) (EC 1.1.1.42, 4.1.1.-), encoded by CCX51675.1.
- CoA + 2-Oxoglutarate + 2 Oxidizedferredoxin → CO2 + H+ + Succinyl-CoA + 2 Reducedferredoxin in the cytosol. 2-oxoglutarate:ferredoxin oxidoreductase (decarboxylating) (EC 1.2.7.3), encoded by CCX52215.1 or CCX51841.1 or CCX51838.1 or CCX51840.1 or CCX52216.1 or CCX52215.1 or CCX51839.1.
- Isocitrate ⇌ cis-Aconitate + H2O in the cytosol. isocitrate hydro-lyase (cis-aconitate-forming) (EC 4.2.1.3), encoded by CCX51674.1.
- Citrate ⇌ H2O + cis-Aconitate in the cytosol. citrate hydro-lyase (cis-aconitate-forming) (EC 4.2.1.3, 4.2.1.4), encoded by CCX51674.1.

Genes: CCX51675.1, CCX52609.1, CCX52684.1, CCX51674.1, CCX52215.1, CCX51841.1, CCX51838.1, CCX51840.1, CCX52216.1, CCX51839.1